Biosynthesis of nucleotide sugars - Streptococcus pneumoniae D39 (virulent serotype 2)
KEGG pathway spd01250
Organism: Streptococcus pneumoniae D39 (virulent serotype 2) (Prokaryotes > Bacteria > Bacilli > Streptococcus)
Projected from a reference pathway through KEGG orthologs, so not all of it need apply to this organism.
Class: Pathway map

UDP-MurNAc biosynthesis, Fru-6P => UDP-MurNAc (module M00995, complete in this genome)
1. D-Fructose 6-phosphate => D-Glucosamine 6-phosphate. L-Glutamine + D-Fructose 6-phosphate <=> L-Glutamate + D-Glucosamine 6-phosphate (R00768, EC 2.6.1.16). Catalysed by glutamine---fructose-6-phosphate transaminase (isomerizing): glmS (SPD_0248).
2. D-Glucosamine 6-phosphate => alpha-D-Glucosamine 1-phosphate. alpha-D-Glucosamine 1-phosphate <=> D-Glucosamine 6-phosphate (R02060, EC 5.4.2.10). Catalysed by phosphoglucosamine mutase: SPD_1390.
3. alpha-D-Glucosamine 1-phosphate => N-Acetyl-alpha-D-glucosamine 1-phosphate. Acetyl-CoA + alpha-D-Glucosamine 1-phosphate <=> CoA + N-Acetyl-alpha-D-glucosamine 1-phosphate (R05332, EC 2.3.1.157). Catalysed by bifunctional UDP-N-acetylglucosamine pyrophosphorylase / glucosamine-1-phosphate N-acetyltransferase: glmU (SPD_0874).
4. N-Acetyl-alpha-D-glucosamine 1-phosphate => UDP-N-acetyl-alpha-D-glucosamine. UTP + N-Acetyl-alpha-D-glucosamine 1-phosphate <=> Diphosphate + UDP-N-acetyl-alpha-D-glucosamine (R00416, EC 2.7.7.23). Catalysed by bifunctional UDP-N-acetylglucosamine pyrophosphorylase / glucosamine-1-phosphate N-acetyltransferase: glmU.
5. UDP-N-acetyl-alpha-D-glucosamine => UDP-N-acetyl-3-(1-carboxyvinyl)-D-glucosamine. Phosphoenolpyruvate + UDP-N-acetyl-alpha-D-glucosamine <=> UDP-N-acetyl-3-(1-carboxyvinyl)-D-glucosamine + Orthophosphate (R00660, EC 2.5.1.7). Catalysed by UDP-N-acetylglucosamine 1-carboxyvinyltransferase: murA-1 (SPD_0967), murA-2 (SPD_1764).
6. UDP-N-acetyl-3-(1-carboxyvinyl)-D-glucosamine => UDP-N-acetylmuramate. UDP-N-acetylmuramate + NAD+ <=> UDP-N-acetyl-3-(1-carboxyvinyl)-D-glucosamine + NADH + H+ (R03191, EC 1.3.1.98). Catalysed by UDP-N-acetylmuramate dehydrogenase: murB (SPD_1222). Alternatively: UDP-N-acetylmuramate + NADP+ <=> UDP-N-acetyl-3-(1-carboxyvinyl)-D-glucosamine + NADPH + H+ (R03192, EC 1.3.1.98). Catalysed by UDP-N-acetylmuramate dehydrogenase: murB.

dTDP-L-Rha biosynthesis, Glc-1P => dTDP-L-Rha (module M00793, complete in this genome)
1. D-Glucose 1-phosphate => dTDP-glucose. dTTP + D-Glucose 1-phosphate <=> Diphosphate + dTDP-glucose (R02328, EC 2.7.7.24). Catalysed by glucose-1-phosphate thymidylyltransferase: cps2L (SPD_0328).
2. dTDP-glucose => dTDP-4-oxo-6-deoxy-D-glucose. dTDP-glucose <=> dTDP-4-oxo-6-deoxy-D-glucose + H2O (R06513, EC 4.2.1.46). Catalysed by dTDP-glucose 4,6-dehydratase: rfbB (SPD_0330).
3. dTDP-4-oxo-6-deoxy-D-glucose <=> dTDP-4-dehydro-beta-L-rhamnose (R06514, EC 5.1.3.13). Catalysed by dTDP-4-dehydrorhamnose 3,5-epimerase: rfbC (SPD_0329).
4. dTDP-4-dehydro-beta-L-rhamnose => dTDP-L-rhamnose. dTDP-L-rhamnose + NADP+ <=> dTDP-4-dehydro-beta-L-rhamnose + NADPH + H+ (R02777, EC 1.1.1.133). Catalysed by dTDP-4-dehydrorhamnose reductase: rfbD (SPD_0331).

UDP-Glc biosynthesis, Glc => UDP-Glc (module M00549, complete in this genome)
1. alpha-D-Glucose => alpha-D-Glucose 6-phosphate. ATP + alpha-D-Glucose <=> ADP + alpha-D-Glucose 6-phosphate (R01786, EC 2.7.1.2). Catalysed by glucokinase: gki (SPD_0580).
2. alpha-D-Glucose 6-phosphate => D-Glucose 1-phosphate. D-Glucose 1-phosphate <=> alpha-D-Glucose 6-phosphate (R00959, EC 5.4.2.2). Catalysed by phosphoglucomutase: pgm (SPD_1326).
3. D-Glucose 1-phosphate => UDP-glucose. UTP + D-Glucose 1-phosphate <=> Diphosphate + UDP-glucose (R00289, EC 2.7.7.9). Catalysed by UTP--glucose-1-phosphate uridylyltransferase: galU (SPD_1919).

UDP-Gal biosynthesis, Gal => UDP-Gal (module M00554, complete in this genome)
1. alpha-D-Galactose => alpha-D-Galactose 1-phosphate. ATP + alpha-D-Galactose <=> ADP + alpha-D-Galactose 1-phosphate (R01092, EC 2.7.1.6). Catalysed by galactokinase: galK (SPD_1634).
2. alpha-D-Galactose 1-phosphate => UDP-alpha-D-galactose. UDP-glucose + alpha-D-Galactose 1-phosphate <=> D-Glucose 1-phosphate + UDP-alpha-D-galactose (R00955, EC 2.7.7.12). Catalysed by UDPglucose--hexose-1-phosphate uridylyltransferase: galT-1 (SPD_1613), galT-2 (SPD_1633).

UDP-D-FucNAc4N biosynthesis, UDP-GlcNAc => UDP-D-FucNAc4N (module M01037, complete in this genome)
1. UDP-N-acetyl-alpha-D-glucosamine => UDP-2-acetamido-4-dehydro-2,6-dideoxyglucose. UDP-N-acetyl-alpha-D-glucosamine <=> UDP-2-acetamido-4-dehydro-2,6-dideoxyglucose + H2O (R10266, EC 4.2.1.135). Catalysed by UDP-N-acetylglucosamine 4,6-dehydratase: capD (SPD_0099).
2. UDP-2-acetamido-4-dehydro-2,6-dideoxyglucose => UDP-2-acetamido-4-amino-2,4,6-trideoxy-D-galactose. UDP-2-acetamido-4-dehydro-2,6-dideoxyglucose + L-Glutamate <=> UDP-2-acetamido-4-amino-2,4,6-trideoxy-D-galactose + 2-Oxoglutarate (R13442, EC 2.6.1.-). Catalysed by UDP-4-amino-4,6-dideoxy-N-acetyl-beta-L-altrosamine / UDP-2-acetamido-4-dehydro-2,6-dideoxyglucose transaminase: SPD_1619.

UDP-Galf biosynthesis, UDP-Glc => UDP-Galf (module M01004, complete in this genome)
1. UDP-glucose <=> UDP-alpha-D-galactose (R00291, EC 5.1.3.2). Catalysed by UDP-glucose 4-epimerase: galE-1 (SPD_1432), galE-2 (SPD_1612), SPD_1648.
2. UDP-alpha-D-galactose <=> UDP-alpha-D-galactofuranose (R00505, EC 5.4.99.9). Catalysed by UDP-galactopyranose mutase: cps2P (SPD_0327).

Further reactions
  D-Fructose 6-phosphate <=> D-Mannose 6-phosphate. D-Mannose 6-phosphate <=> D-Fructose 6-phosphate (R00772, EC 5.3.1.8). Catalysed by mannose-6-phosphate isomerase: manA (SPD_0641).
  UDP-glucose => UDP-glucuronate. UDP-glucose + H2O + 2 NAD+ <=> UDP-glucuronate + 2 NADH + 2 H+ (R00286, EC 1.1.1.22). Catalysed by UDPglucose 6-dehydrogenase: SPD_0143, cps2K (SPD_0326).
  D-Glucose 1-phosphate => ADP-glucose. ATP + D-Glucose 1-phosphate <=> Diphosphate + ADP-glucose (R00948, EC 2.7.7.27). Catalysed by glucose-1-phosphate adenylyltransferase: glgC (SPD_1006), glgD (SPD_1007).
  alpha-D-Glucose 6-phosphate <=> D-Fructose 6-phosphate (R13199, EC 5.3.1.9). Catalysed by glucose-6-phosphate isomerase: pgi (SPD_1897).
  UDP-L-arabinose <=> UDP-L-arabinofuranose (R09009, EC 5.4.99.9). Catalysed by UDP-galactopyranose mutase: cps2P.
  D-Fructose => D-Fructose 6-phosphate. ATP + D-Fructose <=> ADP + D-Fructose 6-phosphate (R00760, EC 2.7.1.4). Catalysed by fructokinase: scrK (SPD_1531).

Modules complete in this genome
  UDP-Glc biosynthesis, Glc => UDP-Glc (M00549)
  UDP-Gal biosynthesis, Gal => UDP-Gal (M00554)
  dTDP-L-Rha biosynthesis, Glc-1P => dTDP-L-Rha (M00793)
  UDP-GlcNAc biosynthesis, prokaryotes, Fru-6P => UDP-GlcNAc (M00909)
  UDP-MurNAc biosynthesis, Fru-6P => UDP-MurNAc (M00995)
  UDP-D-FucNAc4N biosynthesis, UDP-GlcNAc => UDP-D-FucNAc4N (M01037)
  UDP-Galf biosynthesis, UDP-Glc => UDP-Galf (M01004)
